One subsystem of G62_carveme (liaochen1988/Deep_learning_metabolomics_Sergei), a genome-scale metabolic model of an organism or community that the file does not name: 6 reactions and 1 gene.
The model file names no subsystems; reactions are grouped by the subsystem or pathway that their identifiers have in BiGG, VMH, KEGG or MetaCyc, so a group may be only a fragment of its pathway.

1. Adenylate kinase (Inorganic triphosphate), EC 2.7.4.3
   AMP + Inorganic triphosphate <=> ADP + Diphosphate  (cytosol)
   Genes: FOGANPOJ_01571

2. DTTP cytidine 5'-phosphotransferase
   Cytidine + DTTP <=> CMP + DTDP + H+  (cytosol)

3. Cytidylate kinase (dCMP,dGTP)
   Cytidine + DGTP <=> CMP + DGDP + H+  (cytosol)

4. ATP deoxyguanosine 5'-phosphotransferase
   ATP + Deoxyguanosine => ADP + DGMP + H+  (cytosol)

5. Purine-nucleoside phosphorylase (Deoxyguanosine)
   Deoxyguanosine + Phosphate <=> 2-Deoxy-D-ribose 1-phosphate + Guanine  (cytosol)

6. Purine-nucleoside phosphorylase (Deoxyinosine)
   Deoxyinosine + Phosphate <=> 2-Deoxy-D-ribose 1-phosphate + Hypoxanthine  (cytosol)

Subsystem: Nucleotide Metabolism